One subsystem of AGORA2 Helicobacter pylori HP260AFii, a genome-scale metabolic model of Helicobacter pylori HP260AFii, version 2.01: 18 reactions and 3 genes.
Reactions are grouped by the subsystem they have in other AGORA2 strains.

1. Hydrolysis of L-alanyl-L-aspartate, EC 3.4.11.23
   L-alanyl-L-aspartate + H2O <=> L-alanine + L-aspartate  (cytoplasm)
   Genes: HMPREF1449_RS08235 or WP_001951824.1 or HMPREF1449_RS04325
   MetaNetX MNXR63966

2. Hydrolysis of L-alanyl-L-glutamine, EC 3.4.11.23
   L-alanyl-L-glutamine + H2O <=> L-alanine + L-glutamine  (cytoplasm)
   Genes: WP_001951824.1 or HMPREF1449_RS08235 or HMPREF1449_RS04325
   MetaNetX MNXR63967

3. Hydrolysis of L-alanyl-L-glutamate, EC 3.4.11.23
   L-alanyl-L-glutamate + H2O <=> L-alanine + L-glutamate  (cytoplasm)
   Genes: WP_001951824.1 or HMPREF1449_RS08235 or HMPREF1449_RS04325
   MetaNetX MNXR46338

4. Hydrolysis of L-alanylglycine, EC 3.4.11.23
   L-alanylglycine + H2O <=> L-alanine + Glycine  (cytoplasm)
   Genes: WP_001951824.1 or HMPREF1449_RS08235 or HMPREF1449_RS04325
   MetaNetX MNXR63968

5. Hydrolysis of L-alanyl-L-histidine, EC 3.4.11.23
   L-alanyl-L-histidine + H2O <=> L-alanine + L-histidine  (cytoplasm)
   Genes: HMPREF1449_RS08235 or WP_001951824.1 or HMPREF1449_RS04325
   MetaNetX MNXR63969

6. Hydrolysis of L-alanyl-L-leucine, EC 3.4.11.23
   L-alanyl-L-leucine + H2O <=> L-alanine + L-leucine  (cytoplasm)
   Genes: HMPREF1449_RS08235 or WP_001951824.1 or HMPREF1449_RS04325
   MetaNetX MNXR14387

7. Hydrolysis of L-alanyl-L-threonine, EC 3.4.11.23
   L-alanyl-L-threonine + H2O <=> L-alanine + L-threonine  (cytoplasm)
   Genes: HMPREF1449_RS08235 or WP_001951824.1 or HMPREF1449_RS04325
   MetaNetX MNXR80879

8. Hydrolysis of L-methionyl-L-alanine, EC 3.4.11.23
   H2O + L-methionyl-L-alanine <=> L-alanine + L-methionine  (cytoplasm)
   Genes: HMPREF1449_RS08235 or WP_001951824.1 or HMPREF1449_RS04325
   MetaNetX MNXR80876

9. Hydrolysis of Glycyl-L-methionine, EC 3.4.11.23
   Glycyl-L-methionine + H2O <=> Glycine + L-methionine  (cytoplasm)
   Genes: HMPREF1449_RS08235 or WP_001951824.1 or HMPREF1449_RS04325
   MetaNetX MNXR63965

10. Hydrolysis of Glycyl-L-asparagine, EC 3.4.11.23
   Glycyl-L-asparagine + H2O <=> L-asparagine + Glycine  (cytoplasm)
   Genes: HMPREF1449_RS08235 or WP_001951824.1 or HMPREF1449_RS04325
   MetaNetX MNXR63971

11. Hydrolysis of Glycyl-L-aspartate, EC 3.4.11.23
   Glycyl-L-aspartate + H2O <=> L-aspartate + Glycine  (cytoplasm)
   Genes: HMPREF1449_RS08235 or WP_001951824.1 or HMPREF1449_RS04325
   MetaNetX MNXR63975

12. Hydrolysis of Glycyl-L-glutamine, EC 3.4.11.23
   Glycyl-L-glutamine + H2O <=> L-glutamine + Glycine  (cytoplasm)
   Genes: HMPREF1449_RS08235 or WP_001951824.1 or HMPREF1449_RS04325
   MetaNetX MNXR63972

13. Hydrolysis of Glycyl-L-glutamate, EC 3.4.11.23
   Glycyl-L-glutamate + H2O <=> L-glutamate + Glycine  (cytoplasm)
   Genes: WP_001951824.1 or HMPREF1449_RS08235 or HMPREF1449_RS04325
   MetaNetX MNXR63973

14. Hydrolysis of Glycylleucine, EC 3.4.11.2
   Glycylleucine + H2O <=> Glycine + L-leucine  (cytoplasm)
   Genes: WP_001951824.1 or HMPREF1449_RS08235 or HMPREF1449_RS04325
   MetaNetX MNXR100349

15. Hydrolysis of Glycylphenylalanine, EC 3.4.11.2
   Glycylphenylalanine + H2O <=> Glycine + L-phenylalanine  (cytoplasm)
   Genes: WP_001951824.1 or HMPREF1449_RS08235 or HMPREF1449_RS04325
   MetaNetX MNXR100357

16. Hydrolysis of Prolylglycine, EC 3.4.13.18
   Glycylproline + H2O <=> Glycine + L-proline  (cytoplasm)
   Genes: HMPREF1449_RS08235 or WP_001951824.1 or HMPREF1449_RS04325
   MetaNetX MNXR100360

17. Hydrolysis of Glycyl-L-tyrosine, EC 3.4.11.23
   Glycyl-L-tyrosine + H2O <=> Glycine + L-tyrosine  (cytoplasm)
   Genes: WP_001951824.1 or HMPREF1449_RS08235 or HMPREF1449_RS04325
   MetaNetX MNXR29607

18. Gly-Cys aminopeptidase
   Gly-Cys + H2O => L-cysteine + Glycine  (cytoplasm)
   Genes: HMPREF1449_RS08235 or WP_001951824.1 or HMPREF1449_RS04325
   MetaNetX MNXR29604

Subsystem: Peptide metabolism